One subsystem of Leptolyngbya_sp.O-77 (paromita98/RECONSTRUCTION-OF-GENOME-SCALE-METABOLIC-MODEL), a genome-scale metabolic model of an organism or community that the file does not name: 12 reactions and 5 genes.

- Ribose 1-phosphate ⇌ ribose-5-phosphate in the cytosol. D-Ribose 1,5-phosphomutase (EC 5.4.2.2, 2.7.5.1), encoded by NZ_AP017367_1_5402901_5401276.
- alpha-D-Hexose 1-phosphate ⇌ alpha-D-Hexose 6-phosphate in the cytosol. alpha-D-Hexose 1-phosphate 1,6-phosphomutase (EC 5.4.2.2, 2.7.5.1), encoded by NZ_AP017367_1_5402901_5401276.
- Phosphate + Starch → Glucose-1-phosphate + Amylose in the cytosol. 1,4-alpha-D-Glucan:orthophosphate alpha-D-glucosyltransferase (EC 2.4.1.1), encoded by NZ_AP017367_1_1868780_1871200 or NZ_AP017367_1_482467_480035 or NZ_AP017367_1_5177287_5179617.
- Glucose-1-phosphate ⇌ D-glucose-6-phosphate in the cytosol. alpha-D-Glucose 1-phosphate 1,6-phosphomutase (EC 5.4.2.2, 2.7.5.1), encoded by NZ_AP017367_1_5402901_5401276.
- Phosphate + branching glycogen ⇌ Glucose-1-phosphate + glycogen(n-1)branch in the cytosol. glycogen phosphorylase (EC 2.4.1.1), encoded by NZ_AP017367_1_1868780_1871200 or NZ_AP017367_1_482467_480035 or NZ_AP017367_1_5177287_5179617.
- Glucose-1-phosphate ⇌ beta-D-Glucose 6-phosphate in the cytosol. alpha-D-glucose 1,6-phosphomutase (EC 5.4.2.2, 2.7.5.1), encoded by NZ_AP017367_1_5402901_5401276.
- Maltose + Amylotriose ⇌ D-Glucose + Maltotetraose in the cytosol. Amylomaltase (maltotriose) (EC 2.4.1.25, 2.4.1.3), encoded by NZ_AP017367_1_3990525_3991793.
- Maltose + Maltotetraose ⇌ D-Glucose + Maltopentaose in the cytosol. Amylomaltase (maltotetraose) (EC 2.4.1.25, 2.4.1.3), encoded by NZ_AP017367_1_3990525_3991793.
- Maltose + Maltopentaose ⇌ D-Glucose + Maltohexaose in the cytosol. Amylomaltase (maltopentaose) (EC 2.4.1.25, 2.4.1.3), encoded by NZ_AP017367_1_3990525_3991793.
- Maltose + Maltohexaose ⇌ D-Glucose + Maltoheptaose in the cytosol. Amylomaltase (maltohexaose) (EC 2.4.1.25, 2.4.1.3), encoded by NZ_AP017367_1_3990525_3991793.
- Ribose 1-phosphate ⇌ alpha-D-Ribose 5-phosphate in the cytosol. D-Ribose 1,5-phosphomutase (EC 5.4.2.2, 2.7.5.1), encoded by NZ_AP017367_1_5402901_5401276.
- Phosphate + Dextrin → Glucose-1-phosphate + Amylose in the cytosol. R06185 (EC 2.4.1.1), encoded by NZ_AP017367_1_1868780_1871200 or NZ_AP017367_1_482467_480035 or NZ_AP017367_1_5177287_5179617.

Subsystem: starch degradation V